all_models_refined (auz107/DS_Lab): Cholesterol Metabolism
Organism: Aspergillus oryzae
9 reactions and 8 genes.

reaction | equation | compartment | EC | gene rule | PMID
Cholestenol delta-isomerase | zymosterol_C27H44O → cholesta-7,24-dien-3?-ol | several | - | AO090005001216 | -
Delta-24-sterol reductase | cholesta-7,24-dien-3?-ol + NADPH_C21H30N7O17P3 → 5alpha-cholest-7-en-3beta-ol_C27H46O + NADP(+)_C21H28N7O17P3 | several | - | - | -
Sterol delta 5,6-desaturase | 5alpha-cholest-7-en-3beta-ol_C27H46O + NADH_C21H29N7O14P2 + oxygen → cholesta-5,7-dien-3beta-ol_C27H44O + H2O_H2O + NAD(+)_C21H27N7O14P2 | several | - | AO090005001107 | -
7-dehydrocholesterol reductase | cholesta-5,7-dien-3beta-ol_C27H44O + NADPH_C21H30N7O17P3 → cholesterol_C27H46O + NADP(+)_C21H28N7O17P3 | several | - | AO090003000792 | -
Sterol o-acyltransferase | acyl CoAs + cholesterol_C27H46O → cholesterol esters_C28H45O2R + coenzyme A_C21H36N7O16P3S | several | - | AO090009000480 | -
Sterol delta 5,6-desaturase | 5alpha-cholest-7-en-3beta-ol_C27H46O + NADH_C21H29N7O14P2 + oxygen → cholesta-5,7-dien-3beta-ol_C27H44O + H2O_H2O + NAD(+)_C21H27N7O14P2 | several | - | AO090103000138 | -
Sterol delta 5,6-desaturase | 5alpha-cholest-7-en-3beta-ol_C27H46O + NADH_C21H29N7O14P2 + oxygen → cholesta-5,7-dien-3beta-ol_C27H44O + H2O_H2O + NAD(+)_C21H27N7O14P2 | several | - | AO090701000022 | -
Cholestenol delta-isomerase | zymosterol_C27H44O → cholesta-7,24-dien-3?-ol | several | - | AO090026000084 | -
Cholestenol delta-isomerase | zymosterol_C27H44O → cholesta-7,24-dien-3?-ol | several | - | ZY097910 | -